One subsystem of 523796.83 (emmamglass/PATHGENN), a genome-scale metabolic model of Staphylococcus aureus subsp. aureus ST398: 31 reactions and 54 genes.
The model file names no subsystems; reactions are grouped by the subsystem or pathway that their identifiers have in BiGG, VMH, KEGG or MetaCyc, so a group may be only a fragment of its pathway.
The model names genes by KEGG entries, such as sar:SAR0190. These are probably homologs, not this organism's own genes.

1. Protein-N(pai)-phosphohistidine:sugar N(pai)-phosphotransferase, EC 2.7.1.69
   ALPHA-D-GLUCOSE + Protein N-pros-phosphohistidine ⇌ 6-O-phosphonato-alpha-D-glucopyranose + Protein histidine  (cytosol)
   Genes: sar:SAR0190 or sud:ST398NM01_0254 or fsa:C5Q98_03275 or sud:ST398NM01_2588 or sug:SAPIG1423

2. Protein-N(pai)-phosphohistidine:sugar N(pai)-phosphotransferase, EC 2.7.1.69
   Salicin + Protein N-pros-phosphohistidine ⇌ Salicin-6P + Protein histidine  (cytosol)
   Genes: fsa:C5Q98_03275 or sug:SAPIG1423

3. Salicin 6-phosphate glucohydrolase, EC 3.2.1.86
   Salicin-6P + H2O ⇌ Saligenin + beta-D-Glucose 6-phosphate  (cytosol)
   Genes: sud:ST398NM01_0280

4. Glucokinase, EC 2.7.1.1, 2.7.1.2
   beta-D-Glucose + ATP ⇌ ADP + H+ + beta-D-Glucose 6-phosphate  (cytosol)
   Genes: hee:hmeg3_19115 or mnr:ACZ75_24340 or bkw:BkAM31D_08240 or mtim:DIR46_18455 or sud:ST398NM01_1612 or para:BTO02_05230

5. Arbutin 6-phosphate glucohydrolase, EC 3.2.1.86
   Arbutin-6P + H2O ⇌ Quinol + beta-D-Glucose 6-phosphate  (cytosol)
   Genes: sud:ST398NM01_0280

6. Glucose-6-Phosphate Isomerase, EC 5.1.3.15, 5.3.1.9
   D-glucose-6-phosphate ⇌ beta-D-Glucose 6-phosphate  (cytosol)
   Genes: sud:ST398NM01_0945 or eio:H9L01_02140

7. Glucose-6-Phosphate Isomerase, EC 5.3.1.9
   beta-D-Glucose 6-phosphate ⇌ D-fructose-6-phosphate  (cytosol)
   Genes: sud:ST398NM01_0945 or eio:H9L01_02140

8. Protein-N(pai)-phosphohistidine:sugar N(pai)-phosphotransferase, EC 2.7.1.69
   Ursin + Protein N-pros-phosphohistidine ⇌ Arbutin-6P + Protein histidine  (cytosol)
   Genes: fsa:C5Q98_03275 or sug:SAPIG1423

9. ATP:alpha-D-glucose 6-phosphotransferase, EC 2.7.1.1, 2.7.1.2
   ATP + ALPHA-D-GLUCOSE ⇌ ADP + H+ + 6-O-phosphonato-alpha-D-glucopyranose  (cytosol)
   Genes: hee:hmeg3_19115 or mnr:ACZ75_24340 or bkw:BkAM31D_08240 or mtim:DIR46_18455 or sud:ST398NM01_1612 or para:BTO02_05230

10. RXN-6182, EC 5.3.1.9
   6-O-phosphonato-alpha-D-glucopyranose ⇌ 6-O-phosphonato-beta-D-fructofuranose  (cytosol)
   Genes: sud:ST398NM01_0945 or eio:H9L01_02140

11. 6-phosphofructokinase, EC 2.7.1.11
   ATP + 6-O-phosphonato-beta-D-fructofuranose ⇌ ADP + H+ + 1,6-di-O-phosphonato-beta-D-fructofuranose  (cytosol)
   Genes: sah:SaurJH1_1789

12. 1,6-Diphosphofructose aldolase, EC 4.1.2.13
   1,6-di-O-phosphonato-beta-D-fructofuranose ⇌ Glycerone-phosphate + Glyceraldehyde3-phosphate  (cytosol)
   Genes: sar:SAR2684 or sau:SA1927

13. Triosephosphate Isomerase, EC 5.3.1.1
   Glyceraldehyde3-phosphate ⇌ Glycerone-phosphate  (cytosol)
   Genes: sug:SAPIG0853

14. 3-phosphoglyceraldehyde dehydrogenase, EC 1.2.1.12, 1.2.1.59
   NAD + Phosphate + Glyceraldehyde3-phosphate ⇌ 1,3-Bisphospho-D-glycerate + NADH + H+  (cytosol)
   Genes: sug:SAPIG1741 or sau:SA0727

15. 3-PGK, EC 2.7.2.3
   ATP + 3-Phosphoglycerate ⇌ ADP + 1,3-Bisphospho-D-glycerate  (cytosol)
   Genes: sud:ST398NM01_0852

16. D-fructose 1,6-diphosphatase, EC 3.1.3.11
   H2O + 1,6-di-O-phosphonato-beta-D-fructofuranose ⇌ Phosphate + 6-O-phosphonato-beta-D-fructofuranose  (cytosol)
   Genes: sue:SAOV_2560

17. Phosphoglucomutase, EC 5.4.2.2, 5.4.2.5
   Glucose-1-phosphate ⇌ D-glucose-6-phosphate  (cytosol)
   Genes: sud:ST398NM01_2547 or salx:SALLE_v1c03860

18. 2-Phospho-D-glycerate 2,3-phosphomutase, EC 5.4.2.1, 5.4.2.11, 5.4.2.12
   3-Phosphoglycerate ⇌ 2-Phospho-D-glycerate  (cytosol)
   Genes: suu:M013TW_0355 or seqi:A6J79_07920 or sau:SA2204 or sah:SaurJH1_0816

19. 14-3-2-protein, EC 4.2.1.11
   2-Phospho-D-glycerate ⇌ Phosphoenolpyruvate + H2O  (cytosol)
   Genes: sau:SA0731

20. ATP:pyruvate 2-O-phosphotransferase, EC 2.7.1.40
   ADP + Phosphoenolpyruvate + H+ ⇌ ATP + Pyruvate  (cytosol)
   Genes: sud:ST398NM01_1751

21. pyruvate synthase, EC 1.2.7.-, 1.2.7.1
   Pyruvate + 2 Oxidizedferredoxin + CoA ⇌ 2 Reducedferredoxin + CO2 + Acetyl-CoA + H+  (cytosol)
   Genes: sau:SA1131 or sau:SA1132

22. DIHYDLIPACETRANS-RXN, EC 2.3.1.12
   Acetyl-CoA + Dihydrolipoamide ⇌ CoA + S-Acetyldihydrolipoamide  (cytosol)
   Genes: sud:ST398NM01_1092

23. 2-(alpha-Hydroxyethyl)thiamine diphosphate:lipoamide, EC 1.2.4.1
   Lipoamide + 2-Hydroxyethyl-ThPP ⇌ TPP + S-Acetyldihydrolipoamide  (cytosol)
   Genes: sau:SA0944 or sar:SAR1067

24. pyruvate dehydrogenase E1 component alpha subunit, EC 1.2.4.1, 2.2.1.6, 4.1.1.1
   Pyruvate + TPP + H+ → CO2 + 2-Hydroxyethyl-ThPP  (cytosol)
   Genes: sau:SA1860 or sud:ST398NM01_2268 or sud:ST398NM01_2093 or sau:SA0944 or sar:SAR1067

25. (S)-Lactate:NAD+ oxidoreductase, EC 1.1.1.27
   L-Lactate + NAD ⇌ NADH + Pyruvate + H+  (cytosol)
   Genes: sam:MW2521 or sau:SA0232

26. ATP:oxaloacetate carboxy-lyase (transphosphorylating), EC 4.1.1.49
   ATP + Oxaloacetate ⇌ ADP + CO2 + Phosphoenolpyruvate  (cytosol)
   Genes: sud:ST398NM01_1839

27. ALCOHOL-DEHYDROG-RXN, EC 1.1.1.1, 1.1.1.71
   Ethanol + NAD ⇌ NADH + H+ + Acetaldehyde  (cytosol)
   Genes: sud:ST398NM01_0686 or sau:SA0143 or bals:HWV54_06770 or reh:H16_B1699

28. Aldehyde Dehydrogenase, Putative (Aldh), EC 1.2.1.3, 1.2.1.5
   H2O + NAD + Acetaldehyde ⇌ NADH + Acetate + 2 H+  (cytosol)
   Genes: sud:ST398NM01_0181 or sar:SAR2013 or sud:ST398NM01_2164

29. Acetyl-Coa Synthetase, EC 6.2.1.1
   ATP + CoA + Acetate → PPi + AMP + Acetyl-CoA + H+  (cytosol)
   Genes: lok:Loa_02491 or sar:SAR1811 or sae:NWMN_2506

30. Enzyme N6-(Dihydrolipoyl)Lysine:Nad+ Oxidoreductase; Dihydrolipoyl Dehydrogenase, EC 1.8.1.4
   NAD + Dihydrolipoamide-E ⇌ Enzyme N6-(lipoyl)lysine + NADH + H+  (cytosol)
   Genes: sau:SA0946 or sud:ST398NM01_1584

31. Aldose 1-epimerase, EC 5.1.3.3
   D-Glucose ⇌ beta-D-Glucose  (cytosol)
   Genes: sud:ST398NM01_2391

Subsystem: Glycolysis / Gluconeogenesis